Reactions with no subsystem in Levilactobacillus brevis (part 2 of 3)
Subsystem of Lactobacillus brevis WK12 (Tjmoutinho/Lactobacillus), a genome-scale metabolic model of Levilactobacillus brevis. It holds 333 reactions and 219 genes.

reaction | equation | compartment | EC | gene rule | PMID
Lysophospholipase L2 (2-acylglycerophosphoglycerol, n-C12:0) | H2O + 2-Acyl-sn-glycero-3-phosphoglycerol dodecanoyl <-> H+ + ddca + Glycerophosphoglycerol | cytosol | 3.1.1.5 | 1580__SBML_DOT1SBML_DOT__peg_._2125 or 1580__SBML_DOT1SBML_DOT__peg_._2126 | -
Lysophospholipase L1 (2-acylglycerophosphoglycerol, n-C12:0) (periplasm) | H2O + 1-Acyl-sn-glycero-3-phosphoglycerol dodecanoyl <-> H+ + ddca + Glycerophosphoglycerol | cytosol | 3.1.1.5 | 1580__SBML_DOT1SBML_DOT__peg_._2125 or 1580__SBML_DOT1SBML_DOT__peg_._2126 | -
Lysophospholipase L1 (2-acylglycerophosphoglycerol, n-C18:0) (periplasm) | H2O + 1-Acyl-sn-glycero-3-phosphoglycerol octadecanoyl <-> H+ + ocdca + Glycerophosphoglycerol | cytosol | 3.1.1.5 | 1580__SBML_DOT1SBML_DOT__peg_._2125 or 1580__SBML_DOT1SBML_DOT__peg_._2126 | -
Lysophospholipase L2 (2-acylglycerophosphoglycerol, n-C18:0) | H2O + 2-Acyl-sn-glycero-3-phosphoglycerol octadecanoyl <-> H+ + ocdca + Glycerophosphoglycerol | cytosol | 3.1.1.5 | 1580__SBML_DOT1SBML_DOT__peg_._2125 or 1580__SBML_DOT1SBML_DOT__peg_._2126 | -
Phospholipase A2 (phosphatidylglycerol, n-C18:0) (periplasm) | H+ + ocdca + 1-Acyl-sn-glycero-3-phosphoglycerol octadecanoyl -> H2O + Phosphatidylglycerol dioctadecanoyl | cytosol | 3.1.1.4 | - | -
stearoyl-cardiolipin synthase | 2 Phosphatidylglycerol dioctadecanoyl -> Glycerol + Stearoylcardiolipin (B. subtilis) | cytosol | - | - | -
Phospholipase A1 (phosphatidylethanolamine, n-C18:0) (periplasm) | H+ + ocdca + 2-Acyl-sn-glycero-3-phosphoethanolamine (n-C18:0) -> H2O + phosphatidylethanolamine dioctadecanoyl | cytosol | 3.1.1.32 | - | -
Phospholipase A1 (phosphatidate, n-C18:0) (periplasm) | H+ + ocdca + 2-octadecanoyl-sn-glycerol 3-phosphate -> H2O + 1,2-dioctadecanoyl-sn-glycerol 3-phosphate | cytosol | 3.1.1.32 | - | -
CDP-diacylglycerol synthetase (n-C18:0) | CTP + 1,2-dioctadecanoyl-sn-glycerol 3-phosphate <-> PPi + H+ + CDP-1,2-dioctadecanoylglycerol | cytosol | 2.7.7.41 | 1580__SBML_DOT1SBML_DOT__peg_._1650 | -
diacylglycerol kinase (n-C18:0) | ATP + 1,2-Diacyl-sn-glycerol dioctadecanoyl <-> ADP + 1,2-dioctadecanoyl-sn-glycerol 3-phosphate | cytosol | 2.7.1.107 | 1580__SBML_DOT1SBML_DOT__peg_._988 | -
Lysophospholipase L1 (2-acylglycerophosphoglycerol, n-C14:1) (periplasm) | H2O + 1-Acyl-sn-glycero-3-phosphoglycerol tetradec-7-enoyl <-> H+ + Glycerophosphoglycerol + tetradecenoate | cytosol | 3.1.1.5 | 1580__SBML_DOT1SBML_DOT__peg_._2125 or 1580__SBML_DOT1SBML_DOT__peg_._2126 | -
Lysophospholipase L2 (2-acylglycerophosphoglycerol, n-C14:0) | H2O + 2-Acyl-sn-glycero-3-phosphoglycerol tetradecanoyl <-> H+ + Glycerophosphoglycerol + Myristic acid | cytosol | 3.1.1.5 | 1580__SBML_DOT1SBML_DOT__peg_._2125 or 1580__SBML_DOT1SBML_DOT__peg_._2126 | -
Lysophospholipase L2 (2-acylglycerophosphoglycerol, n-C18:1) | H2O + 2-Acyl-sn-glycero-3-phosphoglycerol octadec-11-enoyl <-> H+ + Glycerophosphoglycerol + octadecenoate | cytosol | 3.1.1.5 | 1580__SBML_DOT1SBML_DOT__peg_._2125 or 1580__SBML_DOT1SBML_DOT__peg_._2126 | -
Lysophospholipase L1 (2-acylglycerophosphoglycerol, n-C14:0) (periplasm) | H2O + 1-Acyl-sn-glycero-3-phosphoglycerol tetradecanoyl <-> H+ + Glycerophosphoglycerol + Myristic acid | cytosol | 3.1.1.5 | 1580__SBML_DOT1SBML_DOT__peg_._2125 or 1580__SBML_DOT1SBML_DOT__peg_._2126 | -
Lysophospholipase L1 (2-acylglycerophosphoglycerol, n-C18:1) (periplasm) | H2O + 1-Acyl-sn-glycero-3-phosphoglycerol octadec-11-enoyl <-> H+ + Glycerophosphoglycerol + octadecenoate | cytosol | 3.1.1.5 | 1580__SBML_DOT1SBML_DOT__peg_._2125 or 1580__SBML_DOT1SBML_DOT__peg_._2126 | -
Lysophospholipase L2 (2-acylglycerophosphoglycerol, n-C16:1) | H2O + 2-Acyl-sn-glycero-3-phosphoglycerol hexadec-9-enoyl <-> H+ + Glycerophosphoglycerol + hexadecenoate | cytosol | 3.1.1.5 | 1580__SBML_DOT1SBML_DOT__peg_._2125 or 1580__SBML_DOT1SBML_DOT__peg_._2126 | -
anteisoheptadecanoyl-CDPdiacylglycerol-serine O-phosphatidyltransferase | L-Serine + CDP-1,2-dianteisoheptadecanoylglycerol -> CMP + 2 H+ + Dianteisoheptadecanoylphosphatidylserine | cytosol | 2.7.8.8 | - | -
anteisoheptadecanoyl-phosphatidylserine decarboxylase | 2 H+ + Dianteisoheptadecanoylphosphatidylserine -> CO2 + Dianteisoheptadecanoylphosphatidylethanolamine | cytosol | 4.1.1.65 | - | -
12-methyl-tetra-decanoyl-ACP:[acyl-carrier-protein] transferase | CoA + 2 H+ + 12-methyl-tetra-decanoyl-ACP <-> fa4coa + ACP | cytosol | 2.3.1.0 | 1580__SBML_DOT1SBML_DOT__peg_._1199 | -
12-methyl-tridecanoyl-ACP:[acyl-carrier-protein] transferase | CoA + 2 H+ + 12-methyl-tridecanoyl-ACP <-> fa1coa + ACP | cytosol | 2.3.1.0 | 1580__SBML_DOT1SBML_DOT__peg_._1199 | -
15-methyl-hexa-decanoyl-ACP:[acyl-carrier-protein] transferase | CoA + 2 H+ + 15-methyl-hexa-decanoyl-ACP <-> fa11coa + ACP | cytosol | 2.3.1.0 | 1580__SBML_DOT1SBML_DOT__peg_._1199 | -
14-methyl-pentadecanoyl-ACP:[acyl-carrier-protein] transferase | CoA + 2 H+ + 14-methyl-pentadecanoyl-ACP <-> fa6coa + ACP | cytosol | 2.3.1.0 | 1580__SBML_DOT1SBML_DOT__peg_._1199 | -
3-methylbutanoyl-CoA:[acyl-carrier-protein] transferase | Isovaleryl-CoA + ACP <-> CoA + H+ + isovaleryl-ACP | cytosol | 2.3.1.0 | 1580__SBML_DOT1SBML_DOT__peg_._1199 | -
3-methylbutanoyl-ACP:malonyl-[acyl-carrier-protein] C-acyltransferase (decarboxylating) | Malonyl-acyl-carrierprotein- + isovaleryl-ACP -> CO2 + ACP + 5-methyl-3-oxo-hexanoyl-ACP | cytosol | 2.3.1.0 | 1580__SBML_DOT1SBML_DOT__peg_._1197 and 1580__SBML_DOT1SBML_DOT__peg_._1201 | -
5-methyl-3-oxo-hexanoyl-ACP:NADP+ oxidoreductase | NADPH + H+ + 5-methyl-3-oxo-hexanoyl-ACP -> NADP + 5-methyl-3-hydroxy-hexanoyl-ACP | cytosol | 1.1.1.0 | - | -
5-methyl-3-hydroxy-hexanoyl-ACP hydro-lyase | 5-methyl-3-hydroxy-hexanoyl-ACP -> H2O + 5-methyl-trans-hex-2-enoyl-ACP | cytosol | 4.2.1.0 | - | -
5-methyl-trans-hex-2-enoyl-ACP:NAD+ oxidoreductase (A-specific) | NADH + H+ + 5-methyl-trans-hex-2-enoyl-ACP -> NAD + 5-methyl-hexanoyl-ACP | cytosol | 1.3.1.0 | 1580__SBML_DOT1SBML_DOT__peg_._1191 | -
5-methyl-hexanoyl-ACP:malonyl-[acyl-carrier-protein] C-acyltransferase (decarboxylating) | Malonyl-acyl-carrierprotein- + 5-methyl-hexanoyl-ACP -> CO2 + ACP + 7-methyl-3-oxo-octanoyl-ACP | cytosol | 2.3.1.0 | 1580__SBML_DOT1SBML_DOT__peg_._1197 and 1580__SBML_DOT1SBML_DOT__peg_._1201 | -
7-methyl-3-oxo-octanoyl-ACP:NADP+ oxidoreductase | NADPH + H+ + 7-methyl-3-oxo-octanoyl-ACP -> NADP + 7-methyl-3-hydroxy-octanoyl-ACP | cytosol | 1.1.1.0 | - | -
7-methyl-3-hydroxy-octanoyl-ACP hydro-lyase | 7-methyl-3-hydroxy-octanoyl-ACP -> H2O + 7-methyl-trans-oct-2-enoyl-ACP | cytosol | 4.2.1.0 | - | -
7-methyl-trans-oct-2-enoyl-ACP:NAD+ oxidoreductase (A-specific) | NADH + H+ + 7-methyl-trans-oct-2-enoyl-ACP -> NAD + 7-methyl-octanoyl-ACP | cytosol | 1.3.1.0 | 1580__SBML_DOT1SBML_DOT__peg_._1191 | -
7-methyl-octanoyl-ACP:malonyl-[acyl-carrier-protein] C-acyltransferase (decarboxylating) | Malonyl-acyl-carrierprotein- + 7-methyl-octanoyl-ACP -> CO2 + ACP + 9-methyl-3-oxo-decanoyl-ACP | cytosol | 2.3.1.0 | 1580__SBML_DOT1SBML_DOT__peg_._1197 and 1580__SBML_DOT1SBML_DOT__peg_._1201 | -
9-methyl-3-oxo-decanoyl-ACP:NADP+ oxidoreductase | NADPH + H+ + 9-methyl-3-oxo-decanoyl-ACP -> NADP + 9-methyl-3-hydroxy-decanoyl-ACP | cytosol | 1.1.1.0 | - | -
9-methyl-3-hydroxy-decanoyl-ACP hydro-lyase | 9-methyl-3-hydroxy-decanoyl-ACP -> H2O + 9-methyl-trans-dec-2-enoyl-ACP | cytosol | 4.2.1.0 | - | -
9-methyl-trans-dec-2-enoyl-ACP:NAD+ oxidoreductase (A-specific) | NADH + H+ + 9-methyl-trans-dec-2-enoyl-ACP -> NAD + 9-methyl-decanoyl-ACP | cytosol | 1.3.1.0 | 1580__SBML_DOT1SBML_DOT__peg_._1191 | -
9-methyl-decanoyl-ACP:malonyl-[acyl-carrier-protein] C-acyltransferase (decarboxylating) | Malonyl-acyl-carrierprotein- + 9-methyl-decanoyl-ACP -> CO2 + ACP + 11-methyl-3-oxo-dodecanoyl-ACP | cytosol | 2.3.1.0 | 1580__SBML_DOT1SBML_DOT__peg_._1197 and 1580__SBML_DOT1SBML_DOT__peg_._1201 | -
11-methyl-3-oxo-dodecanoyl-ACP:NADP+ oxidoreductase | NADPH + H+ + 11-methyl-3-oxo-dodecanoyl-ACP -> NADP + 11-methyl-3-hydroxy-dodecanoyl-ACP | cytosol | 1.1.1.0 | - | -
11-methyl-3-hydroxy-dodecanoyl-ACP hydro-lyase | 11-methyl-3-hydroxy-dodecanoyl-ACP -> H2O + 11-methyl-trans-dodec-2-enoyl-ACP | cytosol | 4.2.1.0 | - | -
11-methyl-trans-dodec-2-enoyl-ACP:NAD+ oxidoreductase (A-specific) | NADH + H+ + 11-methyl-trans-dodec-2-enoyl-ACP -> NAD + 11-methyl-dodecanoyl-ACP | cytosol | 1.3.1.0 | 1580__SBML_DOT1SBML_DOT__peg_._1191 | -
11-methyl-dodecanoyl-ACP:malonyl-[acyl-carrier-protein] C-acyltransferase (decarboxylating) | Malonyl-acyl-carrierprotein- + 11-methyl-dodecanoyl-ACP -> CO2 + ACP + 13-methyl-3-oxo-tetra-decanoyl-ACP | cytosol | 2.3.1.0 | 1580__SBML_DOT1SBML_DOT__peg_._1197 and 1580__SBML_DOT1SBML_DOT__peg_._1201 | -
13-methyl-3-oxo-tetra-decanoyl-ACP:NADP+ oxidoreductase | NADPH + H+ + 13-methyl-3-oxo-tetra-decanoyl-ACP -> NADP + 13-methyl-3-hydroxy-tetra-decanoyl-ACP | cytosol | 1.1.1.0 | - | -
13-methyl-3-hydroxy-tetra-decanoyl-ACP hydro-lyase | 13-methyl-3-hydroxy-tetra-decanoyl-ACP -> H2O + 13-methyl-trans-tetra-dec-2-enoyl-ACP | cytosol | 4.2.1.0 | - | -
13-methyl-trans-tetra-dec-2-enoyl-ACP:NAD+ oxidoreductase (A-specific) | NADH + H+ + 13-methyl-trans-tetra-dec-2-enoyl-ACP -> NAD + 13-methyl-tetra-decanoyl-ACP | cytosol | 1.3.1.0 | 1580__SBML_DOT1SBML_DOT__peg_._1191 | -
13-methyl-tetra-decanoyl-ACP:malonyl-[acyl-carrier-protein] C-acyltransferase (decarboxylating) | Malonyl-acyl-carrierprotein- + 13-methyl-tetra-decanoyl-ACP -> CO2 + ACP + 15-methyl-3-oxo-hexa-decanoyl-ACP | cytosol | 2.3.1.0 | 1580__SBML_DOT1SBML_DOT__peg_._1197 and 1580__SBML_DOT1SBML_DOT__peg_._1201 | -
15-methyl-3-oxo-hexa-decanoyl-ACP:NADP+ oxidoreductase | NADPH + H+ + 15-methyl-3-oxo-hexa-decanoyl-ACP -> NADP + 15-methyl-3-hydroxy-hexa-decanoyl-ACP | cytosol | 1.1.1.0 | - | -
15-methyl-3-hydroxy-hexa-decanoyl-ACP hydro-lyase | 15-methyl-3-hydroxy-hexa-decanoyl-ACP -> H2O + 15-methyl-trans-hexa-dec-2-enoyl-ACP | cytosol | 4.2.1.0 | - | -
15-methyl-trans-hexa-dec-2-enoyl-ACP:NAD+ oxidoreductase (A-specific) | NADH + H+ + 15-methyl-trans-hexa-dec-2-enoyl-ACP -> NAD + 15-methyl-hexa-decanoyl-ACP | cytosol | 1.3.1.0 | 1580__SBML_DOT1SBML_DOT__peg_._1191 | -
4-methyl-3-oxo-hexanoyl-ACP:NADP+ oxidoreductase | NADPH + H+ + 4-methyl-3-oxo-hexanoyl-ACP -> NADP + 4-methyl-3-hydroxy-hexanoyl-ACP | cytosol | 1.1.1.0 | - | -
4-methyl-3-hydroxy-hexanoyl-ACP hydro-lyase | 4-methyl-3-hydroxy-hexanoyl-ACP -> H2O + 4-methyl-trans-hex-2-enoyl-ACP | cytosol | 4.2.1.0 | - | -
4-methyl-trans-hex-2-enoyl-ACP:NAD+ oxidoreductase (A-specific) | NADH + H+ + 4-methyl-trans-hex-2-enoyl-ACP -> NAD + 4-methyl-hexanoyl-ACP | cytosol | 1.3.1.0 | 1580__SBML_DOT1SBML_DOT__peg_._1191 | -
4-methyl-hexanoyl-ACP:malonyl-[acyl-carrier-protein] C-acyltransferase (decarboxylating) | Malonyl-acyl-carrierprotein- + 4-methyl-hexanoyl-ACP -> CO2 + ACP + 6-methyl-3-oxo-octanoyl-ACP | cytosol | 2.3.1.0 | 1580__SBML_DOT1SBML_DOT__peg_._1197 and 1580__SBML_DOT1SBML_DOT__peg_._1201 | -
6-methyl-3-oxo-octanoyl-ACP:NADP+ oxidoreductase | NADPH + H+ + 6-methyl-3-oxo-octanoyl-ACP -> NADP + 6-methyl-3-hydroxy-octanoyl-ACP | cytosol | 1.1.1.0 | - | -
6-methyl-3-hydroxy-octanoyl-ACP hydro-lyase | 6-methyl-3-hydroxy-octanoyl-ACP -> H2O + 6-methyl-trans-oct-2-enoyl-ACP | cytosol | 4.2.1.0 | - | -
6-methyl-trans-oct-2-enoyl-ACP:NAD+ oxidoreductase (A-specific) | NADH + H+ + 6-methyl-trans-oct-2-enoyl-ACP -> NAD + 6-methyl-octanoyl-ACP | cytosol | 1.3.1.0 | 1580__SBML_DOT1SBML_DOT__peg_._1191 | -
6-methyl-octanoyl-ACP:malonyl-[acyl-carrier-protein] C-acyltransferase (decarboxylating) | Malonyl-acyl-carrierprotein- + 6-methyl-octanoyl-ACP -> CO2 + ACP + 8-methyl-3-oxo-decanoyl-ACP | cytosol | 2.3.1.0 | 1580__SBML_DOT1SBML_DOT__peg_._1197 and 1580__SBML_DOT1SBML_DOT__peg_._1201 | -
8-methyl-3-oxo-decanoyl-ACP:NADP+ oxidoreductase | NADPH + H+ + 8-methyl-3-oxo-decanoyl-ACP -> NADP + 8-methyl-3-hydroxy-decanoyl-ACP | cytosol | 1.1.1.0 | - | -
8-methyl-3-hydroxy-decanoyl-ACP hydro-lyase | 8-methyl-3-hydroxy-decanoyl-ACP -> H2O + 8-methyl-trans-dec-2-enoyl-ACP | cytosol | 4.2.1.0 | - | -
8-methyl-trans-dec-2-enoyl-ACP:NAD+ oxidoreductase (A-specific) | NADH + H+ + 8-methyl-trans-dec-2-enoyl-ACP -> NAD + 8-methyl-decanoyl-ACP | cytosol | 1.3.1.0 | 1580__SBML_DOT1SBML_DOT__peg_._1191 | -
8-methyl-decanoyl-ACP:malonyl-[acyl-carrier-protein] C-acyltransferase (decarboxylating) | Malonyl-acyl-carrierprotein- + 8-methyl-decanoyl-ACP -> CO2 + ACP + 10-methyl-3-oxo-dodecanoyl-ACP | cytosol | 2.3.1.0 | 1580__SBML_DOT1SBML_DOT__peg_._1197 and 1580__SBML_DOT1SBML_DOT__peg_._1201 | -
10-methyl-3-oxo-dodecanoyl-ACP:NADP+ oxidoreductase | NADPH + H+ + 10-methyl-3-oxo-dodecanoyl-ACP -> NADP + 10-methyl-3-hydroxy-dodecanoyl-ACP | cytosol | 1.1.1.0 | - | -
10-methyl-3-hydroxy-dodecanoyl-ACP hydro-lyase | 10-methyl-3-hydroxy-dodecanoyl-ACP -> H2O + 10-methyl-trans-dodec-2-enoyl-ACP | cytosol | 4.2.1.0 | - | -
10-methyl-trans-dodec-2-enoyl-ACP:NAD+ oxidoreductase (A-specific) | NADH + H+ + 10-methyl-trans-dodec-2-enoyl-ACP -> NAD + 10-methyl-dodecanoyl-ACP | cytosol | 1.3.1.0 | 1580__SBML_DOT1SBML_DOT__peg_._1191 | -
10-methyl-dodecanoyl-ACP:malonyl-[acyl-carrier-protein] C-acyltransferase (decarboxylating) | Malonyl-acyl-carrierprotein- + 10-methyl-dodecanoyl-ACP -> CO2 + ACP + 12-methyl-3-oxo-tetra-decanoyl-ACP | cytosol | 2.3.1.0 | 1580__SBML_DOT1SBML_DOT__peg_._1197 and 1580__SBML_DOT1SBML_DOT__peg_._1201 | -
12-methyl-3-oxo-tetra-decanoyl-ACP:NADP+ oxidoreductase | NADPH + H+ + 12-methyl-3-oxo-tetra-decanoyl-ACP -> NADP + 12-methyl-3-hydroxy-tetra-decanoyl-ACP | cytosol | 1.1.1.0 | - | -
12-methyl-3-hydroxy-tetra-decanoyl-ACP hydro-lyase | 12-methyl-3-hydroxy-tetra-decanoyl-ACP -> H2O + 12-methyl-trans-tetra-dec-2-enoyl-ACP | cytosol | 4.2.1.0 | - | -
12-methyl-trans-tetra-dec-2-enoyl-ACP:NAD+ oxidoreductase (A-specific) | NADH + H+ + 12-methyl-trans-tetra-dec-2-enoyl-ACP -> NAD + 12-methyl-tetra-decanoyl-ACP | cytosol | 1.3.1.0 | 1580__SBML_DOT1SBML_DOT__peg_._1191 | -
12-methyl-tetra-decanoyl-ACP:malonyl-[acyl-carrier-protein] C-acyltransferase (decarboxylating) | Malonyl-acyl-carrierprotein- + 12-methyl-tetra-decanoyl-ACP -> CO2 + ACP + 14-methyl-3-oxo-hexa-decanoyl-ACP | cytosol | 2.3.1.0 | 1580__SBML_DOT1SBML_DOT__peg_._1197 and 1580__SBML_DOT1SBML_DOT__peg_._1201 | -
14-methyl-3-oxo-hexa-decanoyl-ACP:NADP+ oxidoreductase | NADPH + H+ + 14-methyl-3-oxo-hexa-decanoyl-ACP -> NADP + 14-methyl-3-hydroxy-hexa-decanoyl-ACP | cytosol | 1.1.1.0 | - | -
14-methyl-3-hydroxy-hexa-decanoyl-ACP hydro-lyase | 14-methyl-3-hydroxy-hexa-decanoyl-ACP -> H2O + 14-methyl-trans-hexa-dec-2-enoyl-ACP | cytosol | 4.2.1.0 | - | -
14-methyl-trans-hexa-dec-2-enoyl-ACP:NAD+ oxidoreductase (A-specific) | NADH + H+ + 14-methyl-trans-hexa-dec-2-enoyl-ACP -> NAD + 14-methyl-hexa-decanoyl-ACP | cytosol | 1.3.1.0 | 1580__SBML_DOT1SBML_DOT__peg_._1191 | -
DNA replication | -> DNA replication | cytosol | - | (1580__SBML_DOT1SBML_DOT__peg_._216 or 1580__SBML_DOT1SBML_DOT__peg_._32) and 1580__SBML_DOT1SBML_DOT__peg_._1001 and 1580__SBML_DOT1SBML_DOT__peg_._1007 and 1580__SBML_DOT1SBML_DOT__peg_._1008 and 1580__SBML_DOT1SBML_DOT__peg_._1019 and 1580__SBML_DOT1SBML_DOT__peg_._1038 and 1580__SBML_DOT1SBML_DOT__peg_._1044 and 1580__SBML_DOT1SBML_DOT__peg_._1045 and 1580__SBML_DOT1SBML_DOT__peg_._1217 and 1580__SBML_DOT1SBML_DOT__peg_._1232 and 1580__SBML_DOT1SBML_DOT__peg_._1300 and 1580__SBML_DOT1SBML_DOT__peg_._1699 and 1580__SBML_DOT1SBML_DOT__peg_._1915 and 1580__SBML_DOT1SBML_DOT__peg_._24 and 1580__SBML_DOT1SBML_DOT__peg_._25 and 1580__SBML_DOT1SBML_DOT__peg_._29 and 1580__SBML_DOT1SBML_DOT__peg_._30 and 1580__SBML_DOT1SBML_DOT__peg_._845 and 1580__SBML_DOT1SBML_DOT__peg_._851 | -
ATP:guanidinoethyyl-methyl-phosphate phosphotransferase | ATP + Guanidinoethyl methyl phosphate <-> ADP + H+ + N'-Phosphoguanidinoethyl methyl phosphate | cytosol | 2.7.3.7 | 1580__SBML_DOT1SBML_DOT__peg_._944 | -
O-Succinylbenzoyl-CoA 1,4-dihydroxy-2-naphthoate-lyase | Succinylbenzoyl-CoA -> CoA + 1-4-Dihydroxy-2-naphthoate | cytosol | 4.1.3.36 | 1580__SBML_DOT1SBML_DOT__peg_._328 | -
ATP:D-ribose-5-phosphate 1-phosphotransferase | ATP + H+ + ribose-5-phosphate <-> ADP + Ribose 1,5-bisphosphate | cytosol | 2.7.1.18 | 1580__SBML_DOT1SBML_DOT__peg_._1526 | -
rxn03463 | CMP-N-acetylneuraminate + GT1a <-> CMP + H+ + GQ1 | cytosol | 2.4.99.8 | 1580__SBML_DOT1SBML_DOT__peg_._1241 | -
Acylneuraminyl hydrolase | Neu5Ac + GT1b <-> H2O + GQ1 | cytosol | 3.2.1.18 | 1580__SBML_DOT1SBML_DOT__peg_._2221 | -
Lactose galactohydrolase | H2O + LACT <-> D-Glucose + Galactose | cytosol | 3.2.1.108, 3.2.1.23 | 1580__SBML_DOT1SBML_DOT__peg_._2551 or 1580__SBML_DOT1SBML_DOT__peg_._2550 | -
Maltodextrin glucosidase (maltopentaose) | H2O + Maltopentaose <-> D-Glucose + Maltotetraose | cytosol | - | 1580__SBML_DOT1SBML_DOT__peg_._2455 | -
D-Glucose-1-phosphate:D-glucose-1-phosphate 6-phosphotransferase | 2 H+ + 2 Glucose-1-phosphate <-> D-Glucose + D-glucose-1,6-biphosphate | cytosol | 2.7.1.41 | 1580__SBML_DOT1SBML_DOT__peg_._387 or 1580__SBML_DOT1SBML_DOT__peg_._580 or 1580__SBML_DOT1SBML_DOT__peg_._696 | -
Maltodextrin glucosidase (maltohexaose) | H2O + Maltohexaose <-> D-Glucose + Maltopentaose | cytosol | - | 1580__SBML_DOT1SBML_DOT__peg_._2455 | -
Maltodextrin glucosidase (maltotetraose) | H2O + Maltotetraose <-> D-Glucose + Amylotriose | cytosol | - | 1580__SBML_DOT1SBML_DOT__peg_._2455 | -
D-glucose aldose-ketose-isomerase | D-Glucose <-> D-Fructose | cytosol | 5.3.1.5 | 1580__SBML_DOT1SBML_DOT__peg_._440 or 1580__SBML_DOT1SBML_DOT__peg_._1558 | -
ATP:D-fructose 6-phosphotransferase | ATP + D-Fructose <-> ADP + H+ + D-fructose-6-phosphate | cytosol | 2.7.1.1, 2.7.1.4 | 1580__SBML_DOT1SBML_DOT__peg_._2434 | -
ITP:D-fructose-6-phosphate 1-phosphotransferase | ITP + D-fructose-6-phosphate <-> H+ + IDP + D-fructose-1,6-bisphosphate | cytosol | 2.7.1.11 | 1580__SBML_DOT1SBML_DOT__peg_._1821 or 1580__SBML_DOT1SBML_DOT__peg_._1982 | -
UTP:D-fructose-6-phosphate 1-phosphotransferase | UTP + D-fructose-6-phosphate <-> UDP + H+ + D-fructose-1,6-bisphosphate | cytosol | 2.7.1.11 | 1580__SBML_DOT1SBML_DOT__peg_._1821 or 1580__SBML_DOT1SBML_DOT__peg_._1982 | -
ADP:D-fructose-6-phosphate 1-phosphotransferase | ADP + D-fructose-6-phosphate <-> AMP + 2 H+ + D-fructose-1,6-bisphosphate | cytosol | 2.7.1.146 | 1580__SBML_DOT1SBML_DOT__peg_._1727 or 1580__SBML_DOT1SBML_DOT__peg_._2507 | -
CTP:D-fructose-6-phosphate 1-phosphotransferase | CTP + D-fructose-6-phosphate <-> H+ + CDP + D-fructose-1,6-bisphosphate | cytosol | 2.7.1.11 | 1580__SBML_DOT1SBML_DOT__peg_._1821 or 1580__SBML_DOT1SBML_DOT__peg_._1982 | -
D-mannose-6-phosphate aldose-ketose-isomerase | D-mannose-6-phosphate <-> D-fructose-6-phosphate | cytosol | 5.3.1.8 | 1580__SBML_DOT1SBML_DOT__peg_._1937 | -
D-glucose-6-phosphate aldose-ketose-isomerase | D-glucose-6-phosphate <-> D-fructose-6-phosphate | cytosol | 5.3.1.9 | 1580__SBML_DOT1SBML_DOT__peg_._1558 | -
beta-D-fructose-2,6-bisphosphate 2-phosphohydrolase | H2O + D-Fructose 2,6-bisphosphate <-> Phosphate + 2 H+ + D-fructose-6-phosphate | cytosol | 3.1.3.46 | 1580__SBML_DOT1SBML_DOT__peg_._67 | -
Maltodextrin glucosidase (maltoheptaose) | H2O + Maltoheptaose <-> D-Glucose + Maltohexaose | cytosol | - | 1580__SBML_DOT1SBML_DOT__peg_._2455 | -
beta-glucosidase (methyl-alpha-D-glucoside) | H2O + alpha-Methyl-D-glucoside <-> D-Glucose + Methanol | cytosol | 3.2.1.21 | 1580__SBML_DOT1SBML_DOT__peg_._2221 | -
beta-glucosidase | H2O + beta-Methylglucoside <-> D-Glucose + Methanol | cytosol | 3.2.1.21 | 1580__SBML_DOT1SBML_DOT__peg_._2221 | -
ATP:nucleoside-phosphate phosphotransferase | ATP + Nucleoside phosphate <-> ADP + NDP | cytosol | 2.7.4.4 | 1580__SBML_DOT1SBML_DOT__peg_._1235 | -
diacylglycerol kinase (n-C14:1) | ATP + 1,2-Diacyl-sn-glycerol ditetradec-7-enoyl <-> ADP + 1,2-ditetradec-7-enoyl-sn-glycerol 3-phosphate | cytosol | 2.7.1.107 | 1580__SBML_DOT1SBML_DOT__peg_._988 | -
CDP-diacylglycerol synthetase (n-C14:1) | CTP + 1,2-ditetradec-7-enoyl-sn-glycerol 3-phosphate <-> PPi + H+ + CDP-1,2-ditetradec-7-enoylglycerol | cytosol | 2.7.7.41 | 1580__SBML_DOT1SBML_DOT__peg_._1650 | -
NADH dehydrogenase (menaquinone-8 & 0 protons) | NADH + H+ + Menaquinone 8 -> NAD + Menaquinol 8 | cytosol | 1.6.5.3 | 1580__SBML_DOT1SBML_DOT__peg_._575 | -
quinone reductase | NADH + H+ + 2-Demethylmenaquinone 8 <-> NAD + 2-Demethylmenaquinol 8 | cytosol | 1.6.5.2, 1.6.5.3 | 1580__SBML_DOT1SBML_DOT__peg_._575 | -
ATP:sedoheptulose 1-phosphotransferase | ATP + Volemulose <-> ADP + Sedoheptulose 1-phosphate | cytosol | 2.7.1.3 | 1580__SBML_DOT1SBML_DOT__peg_._2029 | -
reduced-riboflavin:NAD+ oxidoreductase | NADH + 2 H+ + Riboflavin <-> NAD + Reduced riboflavin | cytosol | 1.5.1.30, 1.5.1.41 | 1580__SBML_DOT1SBML_DOT__peg_._1244 | -
2-Acetolactate carboxy-lyase | H+ + ALCTT -> CO2 + ACTN | cytosol | 4.1.1.5 | 1580__SBML_DOT1SBML_DOT__peg_._747 | -
NAD kinase (dTTP) | NAD + TTP <-> NADP + H+ + dTDP | cytosol | 2.7.1.23 | 1580__SBML_DOT1SBML_DOT__peg_._1777 | -
methionyl aminopeptidase | H2O + gly-pro-L -> Glycine + L-Proline | cytosol | - | (1580__SBML_DOT1SBML_DOT__peg_._2186 or 1580__SBML_DOT1SBML_DOT__peg_._2268) or 1580__SBML_DOT1SBML_DOT__peg_._1248 | -
lactate oxidation | L-Lactate + Ubiquinone-8 -> Pyruvate + Ubiquinol-8 | cytosol | 1.1.2.3 | 1580__SBML_DOT1SBML_DOT__peg_._1711 or 1580__SBML_DOT1SBML_DOT__peg_._769 | -
2-Acetolactate pyruvate-lyase (carboxylating) | TPP + ALCTT <-> Pyruvate + 2-Hydroxyethyl-ThPP | cytosol | 2.2.1.6 | 1580__SBML_DOT1SBML_DOT__peg_._746 | -
isopentadecanoyl-Diacylglycerol kinase | ATP + 1,2-Diisopentadecanoyl-sn-glycerol <-> ADP + 1,2-diisopentadecanoyl-sn-glycerol 3-phosphate | cytosol | 2.7.1.107 | 1580__SBML_DOT1SBML_DOT__peg_._988 | -
isopentadecanoyl-phosphatidate cytidylyltransferase | CTP + 1,2-diisopentadecanoyl-sn-glycerol 3-phosphate <-> PPi + H+ + CDP-1,2-diisopentadecanoylglycerol | cytosol | 2.7.7.41 | 1580__SBML_DOT1SBML_DOT__peg_._1650 | -
Biuret amidohydrolase | H2O + H+ + Biuret <-> CO2 + NH3 + Urea | cytosol | 3.5.1.84 | 1580__SBML_DOT1SBML_DOT__peg_._1716 or 1580__SBML_DOT1SBML_DOT__peg_._2251 | -
diacylglycerol kinase (n-C18:1) | ATP + 1,2-Diacyl-sn-glycerol dioctadec-11-enoyl <-> ADP + 1,2-dioctadec-11-enoyl-sn-glycerol 3-phosphate | cytosol | 2.7.1.107 | 1580__SBML_DOT1SBML_DOT__peg_._988 | -
CDP-diacylglycerol synthetase (n-C18:1) | CTP + 1,2-dioctadec-11-enoyl-sn-glycerol 3-phosphate <-> PPi + H+ + CDP-1,2-dioctadec-11-enoylglycerol | cytosol | 2.7.7.41 | 1580__SBML_DOT1SBML_DOT__peg_._1650 | -
diacylglycerol kinase (n-C16:0) | ATP + 1,2-Diacyl-sn-glycerol dihexadecanoyl <-> ADP + 1,2-dihexadecanoyl-sn-glycerol 3-phosphate | cytosol | 2.7.1.107 | 1580__SBML_DOT1SBML_DOT__peg_._988 | -
CDP-diacylglycerol synthetase (n-C16:0) | CTP + 1,2-dihexadecanoyl-sn-glycerol 3-phosphate <-> PPi + H+ + CDP-1,2-dihexadecanoylglycerol | cytosol | 2.7.7.41 | 1580__SBML_DOT1SBML_DOT__peg_._1650 | -
14-methyl-trans-pentadec-2-enoyl-ACP:NAD+ oxidoreductase (A-specific) | NADH + H+ + 14-methyl-trans-pentadec-2-enoyl-ACP -> NAD + 14-methyl-pentadecanoyl-ACP | cytosol | 1.3.1.0 | 1580__SBML_DOT1SBML_DOT__peg_._1191 | -
Undecaprenyl-diphospho-N-acetylmuramoyl-(N-acetylglucosamine)- | ATP + NH3 + Undecaprenyl-diphospho-N-acetylmuramoyl-(N-acetylglucosamine)-L-alanyl-D-glutamyl-L-lysyl-D-alanyl-D-alanine -> ADP + Phosphate + H+ + Undecaprenyl-diphospho-N-acetylmuramoyl-(N-acetylglucosamine)-L-alanyl-D-glutaminyl-L-lysyl-D-alanyl-D-alanine | cytosol | 6.3.1.2 | 1580__SBML_DOT1SBML_DOT__peg_._1256 | -
10-methyl-trans-undec-2-enoyl-ACP:NAD+ oxidoreductase (A-specific) | NADH + H+ + 10-methyl-trans-undec-2-enoyl-ACP -> NAD + 10-methyl-undecanoyl-ACP | cytosol | 1.3.1.0 | 1580__SBML_DOT1SBML_DOT__peg_._1191 | -
10-methyl-undecanoyl-ACP:malonyl-[acyl-carrier-protein] C-acyltransferase (decarboxylating) | Malonyl-acyl-carrierprotein- + 10-methyl-undecanoyl-ACP -> CO2 + ACP + 12-methyl-3-oxo-tridecanoyl-ACP | cytosol | 2.3.1.0 | 1580__SBML_DOT1SBML_DOT__peg_._1197 and 1580__SBML_DOT1SBML_DOT__peg_._1201 | -
6-methyl-trans-hept-2-enoyl-ACP:NAD+ oxidoreductase (A-specific) | NADH + H+ + 6-methyl-trans-hept-2-enoyl-ACP -> NAD + 6-methyl-heptanoyl-ACP | cytosol | 1.3.1.0 | 1580__SBML_DOT1SBML_DOT__peg_._1191 | -
6-methyl-heptanoyl-ACP:malonyl-[acyl-carrier-protein] C-acyltransferase (decarboxylating) | Malonyl-acyl-carrierprotein- + 6-methyl-heptanoyl-ACP -> CO2 + ACP + 8-methyl-3-oxo-nonanoyl-ACP | cytosol | 2.3.1.0 | 1580__SBML_DOT1SBML_DOT__peg_._1197 and 1580__SBML_DOT1SBML_DOT__peg_._1201 | -
guanylate kinase (GMP:dATP) | H+ + dATP + GMP <-> GDP + dADP | cytosol | - | 1580__SBML_DOT1SBML_DOT__peg_._1235 | -
rxn03282 | NAD + 5beta-Cholestane-3alpha,7alpha,26-triol <-> NADH + H+ + 3alpha,7alpha-Dihydroxy-5beta-cholestan-26-al | cytosol | 1.1.1.1 | 1580__SBML_DOT1SBML_DOT__peg_._1109 or 1580__SBML_DOT1SBML_DOT__peg_._1283 or 1580__SBML_DOT1SBML_DOT__peg_._378 or 1580__SBML_DOT1SBML_DOT__peg_._511 | -
Isomaltose 6-alpha-D-glucanohydrolase | H2O + Brachiose -> 2 D-Glucose | cytosol | 3.2.1.10 | 1580__SBML_DOT1SBML_DOT__peg_._2455 | -
RNA transcription | -> RNA transcription | cytosol | - | 1580__SBML_DOT1SBML_DOT__peg_._1218 and 1580__SBML_DOT1SBML_DOT__peg_._1644 and 1580__SBML_DOT1SBML_DOT__peg_._1945 and 1580__SBML_DOT1SBML_DOT__peg_._1976 and 1580__SBML_DOT1SBML_DOT__peg_._1977 and 1580__SBML_DOT1SBML_DOT__peg_._23 and 1580__SBML_DOT1SBML_DOT__peg_._56 and 1580__SBML_DOT1SBML_DOT__peg_._57 and 1580__SBML_DOT1SBML_DOT__peg_._994 | -
Lysophospholipase L1 (2-acylglycerophosphotidate, n-C14:1) (periplasm) | H2O + 1-tetradec-7-enoyl-sn-glycerol 3-phosphate -> 2 H+ + Glycerol-3-phosphate + tetradecenoate | cytosol | 3.1.1.5 | 1580__SBML_DOT1SBML_DOT__peg_._2125 or 1580__SBML_DOT1SBML_DOT__peg_._2126 | -
N-Methylhexanamide amidohydrolase | H2O + N-Methylhexanamide <-> Methanamine + Hexanoate | cytosol | 3.5.1.39 | 1580__SBML_DOT1SBML_DOT__peg_._1472 | -
alpha-D-Hexose 1-phosphate 1,6-phosphomutase | alpha-D-Hexose 1-phosphate <-> alpha-D-Hexose 6-phosphate | cytosol | 5.4.2.2 | 1580__SBML_DOT1SBML_DOT__peg_._1819 or 1580__SBML_DOT1SBML_DOT__peg_._192 or 1580__SBML_DOT1SBML_DOT__peg_._2190 | -
aminopeptidase | H2O + Ala-Leu -> L-Alanine + L-Leucine | cytosol | 3.4.13.18 | (1580__SBML_DOT1SBML_DOT__peg_._2186 or 1580__SBML_DOT1SBML_DOT__peg_._2268) or 1580__SBML_DOT1SBML_DOT__peg_._1248 | -
isotetradecanoyl-lipoteichoic acid synthesis (n=24), linked, unsubstituted | 24 CDPglycerol + Diglucosyl-1,2 diisotetradecanoylglycerol <-> 24 CMP + 24 H+ + Isotetradecanoyllipoteichoic acid (n=24), linked, unsubstituted | cytosol | 2.7.8.12 | 1580__SBML_DOT1SBML_DOT__peg_._640 or 1580__SBML_DOT1SBML_DOT__peg_._979 | -
isotetradecanoyl-lipoteichoic acid synthesis (n=24), unlinked, D-alanine substituted | 24 ATP + 24 D-Alanine + Isotetradecanoyllipoteichoic acid (n=24), linked, unsubstituted -> 24 PPi + 24 AMP + 48 H+ + Isotetradecanoyllipoteichoic acid (n=24), linked, D-alanine substituted | cytosol | - | 1580__SBML_DOT1SBML_DOT__peg_._1629 | -
isotetradecanoyl-lipoteichoic acid synthesis (n=24), linked, glucose substituted | 24 UDP-glucose + Isotetradecanoyllipoteichoic acid (n=24), linked, unsubstituted <-> 24 UDP + Isotetradecanoyllipoteichoic acid (n=24), linked, glucose substituted | cytosol | 2.4.1.52 | 1580__SBML_DOT1SBML_DOT__peg_._1769 or 1580__SBML_DOT1SBML_DOT__peg_._1770 or 1580__SBML_DOT1SBML_DOT__peg_._1772 or 1580__SBML_DOT1SBML_DOT__peg_._1773 or 1580__SBML_DOT1SBML_DOT__peg_._1774 | -